Cardiolipin Biosynthesis CL(8:0/14:0/24:0/a-25:0) (SMP0230310)

Organism: Homo sapiens
Category: Metabolite Pathway / Metabolic

Reactions among these elements:
1. Dihydroxyacetone phosphate + NADH => Glycerol 3-phosphate + NAD; catalysed by Glycerol-3-phosphate dehydrogenase [NAD(+)], cytoplasmic (GPD1)
2. Octanoyl-CoA + Glycerol 3-phosphate => Coenzyme A + LysoPA(8:0/0:0); catalysed by Glycerol-3-phosphate acyltransferase (GPAM)
3. LysoPA(8:0/0:0) + Tetradecanoyl-CoA  => Coenzyme A + PA(8:0/14:0); catalysed by 1-Acyl-sn-glycerol-3-phosphate acyltransferase epsilon

Proteins:
Glycerol-3-phosphate dehydrogenase [NAD(+)], cytoplasmic (GPD1, P21695); 1-Acyl-sn-glycerol-3-phosphate acyltransferase epsilon (AGPAT5, Q9NUQ2); Phosphatidate cytidylyltransferase 2 (CDS2, O95674); CDP-diacylglycerol--glycerol-3-phosphate 3-phosphatidyltransferase, mitochondrial (PGS1, Q32NB8); Phosphatidylglycerophosphatase and protein-tyrosine phosphatase 1 (PTPMT1, Q8WUK0); Cardiolipin synthase (CRLS1, Q9UJA2); Glycerol-3-phosphate acyltransferase

Genes in the diagram:
GPAM

Metabolites:
Coenzyme A; Cytidine monophosphate; Cytidine triphosphate; Dihydroxyacetone phosphate; Glycerol 3-phosphate; Hydrogen Ion; LysoPA(8:0/0:0); NAD; NADH; Octanoyl-CoA; PA(8:0/14:0); PG(16:0/16:0); Phosphate; Pyrophosphate; Tetradecanoyl-CoA ; Water

Summary:
Cardiolipin (CL) is an important component of the inner mitochondrial membrane where it constitutes about 20% of the total lipid composition. It is essential for the optimal function of numerous enzymes that are involved in mitochondrial energy metabolism (Wikipedia). Cardiolipin biosynthesis occurs mainly in the mitochondria, but there also exists an alternative synthesis route for CDP-diacylglycerol that takes place in the endoplasmic reticulum. This second route may supplement this pathway. All membrane-localized enzymes are coloured dark green in the image. First, dihydroxyacetone phosphate (or glycerone phosphate) from glycolysis is used by the cytosolic enzyme glycerol-3-phosphate dehydrogenase [NAD(+)] to synthesize sn-glycerol 3-phosphate. Second, the mitochondrial outer membrane enzyme glycerol-3-phosphate acyltransferase esterifies an acyl-group to the sn-1 position of sn-glycerol 3-phosphate to form 1-acyl-sn-glycerol 3-phosphate (lysophosphatidic acid or LPA). Third, the enzyme 1-acyl-sn-glycerol-3-phosphate acyltransferase converts LPA into phosphatidic acid (PA or 1,2-diacyl-sn-glycerol 3-phosphate) by esterifying an acyl-group to the sn-2 position of the glycerol backbone. PA is then transferred to the inner mitochondrial membrane to continue cardiolipin synthesis. Fourth, magnesium-dependent phosphatidate cytidylyltransferase catalyzes the conversion of PA into CDP-diacylglycerol. Fifth, CDP-diacylglycerol--glycerol-3-phosphate 3-phosphatidyltransferase synthesizes phosphatidylglycerophosphate (PGP). Sixth, phosphatidylglycerophosphatase and protein-tyrosine phosphatase dephosphorylates PGP to form phosphatidylglycerol (PG). Last, cardiolipin synthase catalyzes the synthesis of cardiolipin by transferring a phosphatidyl group from a second CDP-diacylglycerol to PG. It requires a divalent metal cation cofactor.

References:
PMID 16678169, PMID 21173190, PMID 22409430, PMID 18238778, PMID 16460752, PMID 24549054, PMID 7772607, PMID 14702039, PMID 17974005